One subsystem of 698958.3 (emmamglass/bacterialvaginosis_interactions), a genome-scale metabolic model of Gardnerella pickettii 00703Bmash: 4 reactions and 3 genes.
The model file names no subsystems; reactions are grouped by the subsystem or pathway that their identifiers have in BiGG, VMH, KEGG or MetaCyc, so a group may be only a fragment of its pathway.
Gene identifiers with a prefix, such as gvh:HMPREF9231_0841, appear to be sequence matches in KEGG and can belong to other species.

- 2-Oxoglutarate + L-Valine <-> 3-Methyl-2-oxobutanoate + L-Glutamate in the cytosol. Valine Transaminase (EC 2.6.1.42, 2.6.1.6), encoded by gvh:HMPREF9231_0841.
- L-Isoleucine + 2-Oxoglutarate <-> 3MOP + L-Glutamate in the cytosol. Isoleucine Transaminase (EC 2.6.1.42), encoded by gvh:HMPREF9231_0841.
- L-Leucine + 2-Oxoglutarate <-> 4MOP + L-Glutamate in the cytosol. BRANCHED-CHAINAMINOTRANSFERLEU-RXN (EC 2.6.1.42, 2.6.1.6, 2.6.1.67), encoded by gvh:HMPREF9231_0841.
- Propionyl-CoA + ATP + H2CO3 -> D-methylmalonyl-CoA + ADP + Phosphate + H+ in the cytosol. Propionyl-Coa Carboxylase (EC 6.4.1.3), encoded by gvh:HMPREF9231_0304 or gvg:HMPREF0421_21230.

Subsystem: Valine, leucine and isoleucine degradation